Gut microbiome atlas model msp_0107: Riboflavin metabolism
Organism: Anaerostipes hadrus 1 (metagenomic species pangenome msp_0107)
10 reactions.
The model file names no subsystems; reactions are grouped by the subsystem or pathway that their identifiers have in BiGG, VMH, KEGG or MetaCyc, so a group may be only a fragment of its pathway.

- 3 H2O + GTP -> PPi + Formate + H+ + 2,5-Diamino-6-(5'-phosphoribosylamino)-4-pyrimidineone in the cytosol. GTP 7,8-8,9-dihydrolase (pyrophosphate-forming) (EC 3.5.4.25), no gene assigned.
- H2O + H+ + 2,5-Diamino-6-(5'-phosphoribosylamino)-4-pyrimidineone -> NH3 + 5-Amino-6--5-phosphoribosylaminouracil in the cytosol. 2,5-Diamino-6-hydroxy-4-(5-phosphoribosylamino)-pyrimidine (EC 3.5.4.26), no gene assigned.
- NADPH + H+ + 5-Amino-6--5-phosphoribosylaminouracil -> NADP + 5-Amino-6--5-phosphoribitylaminouracil in the cytosol. 5-amino-6-(5-phosphoribitylamino)uracil:NADP+ 1'-oxidoreductase (EC 1.1.1.193), no gene assigned.
- H2O + 5-Amino-6--5-phosphoribitylaminouracil -> Phosphate + H+ + 4--1-D-Ribitylamino-5-aminouracil in the cytosol. pyrimidine phosphatase (EC 3.1.3.-), no gene assigned.
- 4--1-D-Ribitylamino-5-aminouracil + 3-4-dihydroxy-2-butanone4-phosphate <-> 2 H2O + Phosphate + H+ + 6-7-Dimethyl-8--1-D-ribityllumazine in the cytosol. 6,7-Dimethyl-8-(1-D-ribityl)lumazine:6,7-dimethyl-8-(1-D-ribityl) (EC 2.5.1.9), no gene assigned.
- 2 6-7-Dimethyl-8--1-D-ribityllumazine -> Riboflavin + 4--1-D-Ribitylamino-5-aminouracil in the cytosol. 6,7-Dimethyl-8-(1-D-ribityl)lumazine:6,7-dimethyl-8-(1-D-ribityl) (EC 2.5.1.9), no gene assigned.
- ATP + Riboflavin -> ADP + FMN in the cytosol. ATP:riboflavin 5'-phosphotransferase (EC 2.7.1.26), no gene assigned.
- ATP + FMN -> PPi + FAD in the cytosol. ATP:FMN adenylyltransferase (EC 2.7.7.2), no gene assigned.
- H2O + FMN -> Phosphate + H+ + Riboflavin in the cytosol. Riboflavin-5-phosphate phosphohydrolase (acid optimum) (EC 3.1.3.2), no gene assigned.
- D-Ribulose5-phosphate -> Formate + H+ + 3-4-dihydroxy-2-butanone4-phosphate in the cytosol. 3,4-Dihydroxy-2-butanone 4-phosphate synthase (EC 4.1.99.12), no gene assigned.